De Novo Triacylglycerol Biosynthesis TG(14:0/18:3(9Z,12Z,15Z)/20:2(11Z,14Z)) (SMP0088164, PW089183)

Organism: Rattus norvegicus
Category: Metabolic

Summary:
A triglyceride (TG, triacylglycerol, TAG, or triacylglyceride) is an ester derived from glycerol and three fatty acids. Triglycerides are the main constituents of body fat in humans and other animals, as well as vegetable fat. They are also present in the blood to enable the bidirectional transference of adipose fat and blood glucose from the liver, and are a major component of human skin oils (Wikipedia). De novo biosynthesis of triglycerides is also known as the phosphatidic acid pathway, and it is mainly associated with the liver and adipose tissue. All membrane-localized enzymes are coloured dark green in the image. First, dihydroxyacetone phosphate (or glycerone phosphate) from glycolysis is used by the cytosolic enzyme glycerol-3-phosphate dehydrogenase [NAD(+)] to synthesize sn-glycerol 3-phosphate. Second, the mitochondrial outer membrane enzyme glycerol-3-phosphate acyltransferase esterifies an acyl-group to the sn-1 position of sn-glycerol 3-phosphate to form 1-acyl-sn-glycerol 3-phosphate (lysophosphatidic acid or LPA). The next three steps are localized to the endoplasmic reticulum membrane. The enzyme 1-acyl-sn-glycerol-3-phosphate acyltransferase converts LPA into phosphatidic acid (1,2-diacyl-sn-glycerol 3-phosphate) by esterifying an acyl-group to the sn-2 position of the glycerol backbone. Next, magnesium-dependent phosphatidate phosphatase catalyzes the conversion of phosphatidic acid into diacylglycerol. Last, the enzyme diacylglycerol O-acyltransferase synthesizes triacylglycerol from diacylglycerol and a fatty acyl-CoA.

Steps:
1. NADH + Dihydroxyacetone phosphate + Hydrogen Ion => NAD + Glycerol 3-phosphate; enzyme: Glycerol-3-phosphate dehydrogenase [NAD(+)], cytoplasmic (Gpd1l)
2. Tetradecanoyl-CoA + Glycerol 3-phosphate => Coenzyme A + LPA(14:0/0:0); enzyme: Glycerol-3-phosphate acyltransferase 2, mitochondrial (Gpat2)
3. Transport: LPA(14:0/0:0) [Mitochondrial Outer Membrane] => LPA(14:0/0:0) [Endoplasmic Reticulum Membrane]
4. alpha-Linolenoyl-CoA + LPA(14:0/0:0) => Coenzyme A + PA(14:0/18:3(9Z,12Z,15Z)); enzyme: 1-acylglycerol-3-phosphate O-acyltransferase 1
5. Water + PA(14:0/18:3(9Z,12Z,15Z)) => DG(14:0/18:3(9Z,12Z,15Z)/0:0) + Phosphate; enzyme: Lipin 2
6. DG(14:0/18:3(9Z,12Z,15Z)/0:0) + Eicosadienoyl-CoA => Coenzyme A + TG(14:0/18:3(9Z,12Z,15Z)/20:2(11Z,14Z)); enzyme: Diacylglycerol O-acyltransferase (Dgat1)

Linked pathways:
Glycolysis via Dihydroxyacetone phosphate

Proteins:
Glycerol-3-phosphate dehydrogenase [NAD(+)] (Gpd1l, D3ZAP9); Glycerol-3-phosphate acyltransferase 2, mitochondrial (Gpat2, D3ZI76); 1-acylglycerol-3-phosphate O-acyltransferase 1; Lipin 2; Diacylglycerol O-acyltransferase 1 (Dgat1, Q9ERM3)

Metabolites:
Coenzyme A; DG(14:0/18:3(9Z,12Z,15Z)/0:0); Dihydroxyacetone phosphate; Eicosadienoyl-CoA; Glycerol 3-phosphate; Hydrogen Ion; LPA(14:0/0:0); NAD; NADH; PA(14:0/18:3(9Z,12Z,15Z)); Phosphate; TG(14:0/18:3(9Z,12Z,15Z)/20:2(11Z,14Z)); Tetradecanoyl-CoA; Water; alpha-Linolenoyl-CoA